bin_022 (David-Lee86/min-com-choc), a genome-scale metabolic model of an organism or community that the file does not name: subsystems with one or two reactions (part 2 of 2)

long-chain fatty acid activation
1. Palmitate:CoA ligase (AMP-forming) (RXN-7904)
   a long-chain fatty acid + CoA + ATP => a long-chain fatty acyl-CoA + diphosphate + AMP  (cytosol)
   Genes: bin_022_contig99_105350_106846_+

CMP phosphorylation
1. ATP:CMP phosphotransferase (RXN-11832)
   ATP + CMP <=> ADP + CDP  (cytosol)
   Genes: bin_022_contig48_55382_56023_-
2. ATP:nucleoside-diphosphate phosphatransferase (CDPKIN-RXN)
   ATP + CDP => ADP + CTP  (cytosol)

putrescine biosynthesis III
1. L-Arginine amidinohydrolase (ARGINASE-RXN)
   H2O + L-arginine => urea + L-ornithine  (cytosol)
   Genes: (bin_022_contig108_6219_7001_-) or (bin_022_contig108_6077_6286_-)
2. L-Ornithine carboxy-lyase (ORNDECARBOX-RXN)
   H+ + L-ornithine => CO2 + putrescine  (cytosol)
   Genes: (bin_022_contig20_67672_67878_-) or (bin_022_contig20_66840_67652_-)

L-arginine degradation VII (arginase 3 pathway)
1. L-Arginine amidinohydrolase (ARGINASE-RXN)
   H2O + L-arginine => urea + L-ornithine  (cytosol)
   Genes: (bin_022_contig108_6219_7001_-) or (bin_022_contig108_6077_6286_-)
2. L-Ornithine ammonia-lyase(cyclizing) (ORNITHINE-CYCLODEAMINASE-RXN)
   L-ornithine => L-proline + ammonium  (cytosol)
   Genes: (bin_022_contig80_41994_42560_-) or (bin_022_contig56_6495_7394_-) or (bin_022_contig108_5005_6075_-)

L-ornithine degradation I (L-proline biosynthesis)
1. L-Ornithine ammonia-lyase(cyclizing) (ORNITHINE-CYCLODEAMINASE-RXN)
   L-ornithine => L-proline + ammonium  (cytosol)
   Genes: (bin_022_contig80_41994_42560_-) or (bin_022_contig56_6495_7394_-) or (bin_022_contig108_5005_6075_-)

urea degradation II
1. Urea amidohydrolase (UREASE-RXN)
   2 H+ + urea + H2O => 2 ammonium + CO2  (cytosol)
   Genes: (bin_022_contig80_38114_38458_+) or (bin_022_contig108_1468_3174_+) or (bin_022_contig108_883_1143_+) or (bin_022_contig80_38542_40041_+) or (bin_022_contig80_37870_38130_+)

3-methylthiopropanoate biosynthesis
1. 1,2-dihydroxy-5-(methylthio)pent-1-en-3-one:oxygen oxidoreductase (R146-RXN)
   1,2-dihydroxy-5-(methylsulfanyl)pent-1-en-3-one + dioxygen => H+ + 3-(methylsulfanyl)propanoate + formate + carbon monoxide  (cytosol)
   Genes: (bin_022_contig34_48942_49085_+) or (bin_022_contig34_49138_49455_+) or (bin_022_contig107_3790_4095_-)

phosphate acquisition
1. ACID-PHOSPHATASE-RXN
   H2O + a phosphate monoester => an alcohol + phosphate  (cytosol)
   Genes: (bin_022_contig93_7877_8341_+) or (bin_022_contig33_79914_80672_-) or (bin_022_contig34_874_1605_+) or (bin_022_contig33_79498_79878_-)

heme degradation III
1. RXN-18338
   protoheme + 3 dioxygen + 3 a reduced two electron carrier + 2 H+ => biliverdin-IX β + Fe2+ + carbon monoxide + 3 an oxidized electron carrier + 3 H2O  (cytosol)
   Genes: (bin_022_contig105_27782_28366_+) or (bin_022_contig72_122369_122845_+)
2. RXN-18339
   protoheme + 3 dioxygen + 3 a reduced two electron carrier + 2 H+ => biliverdin-IX δ + Fe2+ + carbon monoxide + 3 an oxidized electron carrier + 3 H2O  (cytosol)
   Genes: (bin_022_contig105_27782_28366_+) or (bin_022_contig72_122369_122845_+)

sulfide oxidation I (to sulfur globules)
1. sulfide:quinone oxidoreductase (R17-RXN)
   hydrogen sulfide + an electron-transfer quinone => a polysulfide + an electron-transfer quinol  (cytosol)
   Genes: bin_022_contig48_24478_26169_-

pyruvate fermentation to ethanol II
1. Pyruvate carboxy-lyase (RXN-6161)
   pyruvate + H+ => acetaldehyde + CO2  (cytosol)
   Genes: (bin_022_contig33_74133_75437_+) or (bin_022_contig33_75475_75849_+)
2. Ethanol:NAD+ oxidoreductase (ALCOHOL-DEHYDROG-RXN)
   ethanol + NAD+ <=> acetaldehyde + NADH + H+  (cytosol)
   Genes: (bin_022_contig61_2_286_-) or (bin_022_contig72_49451_49930_-) or (bin_022_contig72_47799_48872_-) or (bin_022_contig50_3861_4085_-) or (bin_022_contig72_48898_49440_-) or (bin_022_contig46_233644_234741_-)

spermidine biosynthesis I
1. S-Adenosyl-L-methionine carboxy-lyase (SAMDECARB-RXN)
   S-adenosyl-L-methionine + H+ => CO2 + S-adenosyl 3-(methylsulfanyl)propylamine  (cytosol)
   Genes: bin_022_contig33_62599_63078_-
2. S-Adenosylmethioninamine:putrescine 3-aminopropyltransferase (SPERMIDINESYN-RXN)
   putrescine + S-adenosyl 3-(methylsulfanyl)propylamine => H+ + spermidine + S-methyl-5'-thioadenosine  (cytosol)
   Genes: (bin_022_contig33_61660_62073_-) or (bin_022_contig33_62087_62533_-)

adenosine deoxyribonucleotides de novo biosynthesis
1. ADP reductase (ADPREDUCT-RXN)
   ADP + a reduced thioredoxin => dADP + an oxidized thioredoxin + H2O  (cytosol)
   Genes: (bin_022_contig46_265517_265891_-) or (bin_022_contig46_264052_265491_-) or (bin_022_contig46_265935_266393_-) or (bin_022_contig46_266494_267390_-) or (bin_022_contig33_39027_40622_+)
2. ATP:nucleoside-diphosphate phosphatransferase (DADPKIN-RXN)
   ATP + dADP => ADP + dATP  (cytosol)

guanosine deoxyribonucleotides de novo biosynthesis I
1. GDPREDUCT-RXN
   GDP + a reduced thioredoxin => dGDP + an oxidized thioredoxin + H2O  (cytosol)
   Genes: (bin_022_contig46_265517_265891_-) or (bin_022_contig46_264052_265491_-) or (bin_022_contig46_265935_266393_-) or (bin_022_contig46_266494_267390_-) or (bin_022_contig33_39027_40622_+)
2. ATP:nucleoside-diphosphate phosphatransferase (DGDPKIN-RXN)
   ATP + dGDP => ADP + dGTP  (cytosol)

trehalose biosynthesis I
1. UDPglucose:D-glucose-6-phosphate 1-alpha-D-glucosyltransferase (TREHALOSE6PSYN-RXN)
   UDP-α-D-glucose + D-glucopyranose 6-phosphate => α,α-trehalose 6-phosphate + UDP + H+  (cytosol)
   Genes: bin_022_contig33_35359_36300_-
2. Trehalose-6-phosphate phosphohydrolase (TREHALOSEPHOSPHA-RXN)
   α,α-trehalose 6-phosphate + H2O => α,α-trehalose + phosphate  (cytosol)
   Genes: bin_022_contig33_36730_37335_-

L-aspartate degradation I
1. L-Aspartate:2-oxoglutarate aminotransferase (ASPAMINOTRANS-RXN)
   L-aspartate + 2-oxoglutarate <=> oxaloacetate + L-glutamate  (cytosol)
   Genes: (bin_022_contig46_29867_31069_+) or (bin_022_contig61_84969_85574_-) or (bin_022_contig61_85618_86181_-) or (bin_022_contig61_86178_86303_-) or (bin_022_contig61_86449_87384_-)

L-glutamate degradation II
1. L-Aspartate:2-oxoglutarate aminotransferase (ASPAMINOTRANS-RXN)
   L-aspartate + 2-oxoglutarate <=> oxaloacetate + L-glutamate  (cytosol)
   Genes: (bin_022_contig46_29867_31069_+) or (bin_022_contig61_84969_85574_-) or (bin_022_contig61_85618_86181_-) or (bin_022_contig61_86178_86303_-) or (bin_022_contig61_86449_87384_-)
2. L-Aspartate ammonia-lyase (ASPARTASE-RXN)
   L-aspartate <=> ammonium + fumarate  (cytosol)
   Genes: bin_022_contig46_28138_29631_-

L-aspartate biosynthesis
1. L-Aspartate:2-oxoglutarate aminotransferase (ASPAMINOTRANS-RXN)
   L-aspartate + 2-oxoglutarate <=> oxaloacetate + L-glutamate  (cytosol)
   Genes: (bin_022_contig46_29867_31069_+) or (bin_022_contig61_84969_85574_-) or (bin_022_contig61_85618_86181_-) or (bin_022_contig61_86178_86303_-) or (bin_022_contig61_86449_87384_-)

4-hydroxyphenylpyruvate biosynthesis
1. L-Tyrosine:2-oxoglutarate aminotransferase (TYROSINE-AMINOTRANSFERASE-RXN)
   L-tyrosine + 2-oxoglutarate <=> 3-(4-hydroxyphenyl)pyruvate + L-glutamate  (cytosol)
   Genes: (bin_022_contig46_29867_31069_+) or (bin_022_contig61_84969_85574_-) or (bin_022_contig61_85618_86181_-) or (bin_022_contig61_86178_86303_-) or (bin_022_contig61_86449_87384_-)

L-asparagine biosynthesis I
1. L-aspartate:L-glutamine amido-ligase (AMP-forming) (ASNSYNB-RXN)
   ATP + L-aspartate + L-glutamine + H2O => AMP + diphosphate + L-asparagine + L-glutamate + H+  (cytosol)
   Genes: (bin_022_contig46_295064_295531_-) or (bin_022_contig46_294720_294896_-) or (bin_022_contig46_293830_294438_-)

ethylene glycol degradation
1. Glycol:NAD+ oxidoreductase (GLYCOLALDREDUCT-RXN)
   ethylene glycol + NAD+ => glycolaldehyde + NADH + H+  (cytosol)
2. glycolaldehyde:NAD+ oxidoreductase (GLYCOLALD-DEHYDROG-RXN)
   glycolaldehyde + H2O + NAD+ => glycolate + NADH + 2 H+  (cytosol)
   Genes: bin_022_contig31_37767_39209_+

sulfate activation for sulfonation
1. ATP:sulfate adenylyltransferase (SULFATE-ADENYLYLTRANS-RXN)
   H+ + sulfate + ATP => adenosine 5'-phosphosulfate + diphosphate  (cytosol)
   Genes: (bin_022_contig53_64974_65768_+) or (bin_022_contig53_66681_67652_+) or (bin_022_contig53_65765_66718_+) or (bin_022_contig112_2_583_+)
2. ATP:adenylylsulfate 3'-phosphotransferase (ADENYLYLSULFKIN-RXN)
   adenosine 5'-phosphosulfate + ATP => H+ + 3'-phosphoadenylyl-sulfate + ADP  (cytosol)
   Genes: (bin_022_contig53_66681_67652_+) or (bin_022_contig53_65765_66718_+) or (bin_022_contig112_2_583_+)

NADH to cytochrome bd oxidase electron transfer I
1. NADH dehydrogenase (ubiquinone-8 ) (NADH-DEHYDROG-A-RXN)
   5 H+ [cytosol] + NADH [cytosol] + a ubiquinone [cytosol] <=> 4 H+ [extracellular] + NAD+ [cytosol] + a ubiquinol [cytosol]
   Genes: (bin_022_contig16_16499_17524_+) or (bin_022_contig103_33155_34387_+) or (bin_022_contig99_54941_55762_+) or (bin_022_contig99_55870_56232_+)
2. cytochrome oxidase bd (RXN0-5266)
   2 a ubiquinol [cytosol] + dioxygen [cytosol] + 4 H+ [cytosol] => 2 a ubiquinone [cytosol] + 4 H+ [extracellular] + 2 H2O [cytosol]
   Genes: (bin_022_contig72_86192_86620_-) or (bin_022_contig72_86681_87622_-) or (bin_022_contig72_85159_85797_-)

UDP-alpha-D-glucuronate biosynthesis (from UDP-glucose)
1. UDPglucose:NAD+ oxidoreductase (UGD-RXN)
   UDP-α-D-glucose + H2O + 2 NAD+ => UDP-α-D-glucuronate + 2 NADH + 3 H+  (cytosol)
   Genes: (bin_022_contig112_2230_3336_-) or (bin_022_contig53_69292_70617_-)

di-trans,poly-cis-undecaprenyl phosphate biosynthesis
1. di-trans,poly-cis-Decaprenyl-diphosphate:isopentenyl-diphosphate (RXN-8999)
   (2E,6E)-farnesyl diphosphate + 8 3-methylbut-3-en-1-yl diphosphate => di-trans,octa-cis-undecaprenyl diphosphate + 8 diphosphate  (cytosol)
   Genes: bin_022_contig86_27073_27780_+
2. Undecaprenyl-diphosphate phosphohydrolase (UNDECAPRENYL-DIPHOSPHATASE-RXN)
   di-trans,octa-cis-undecaprenyl diphosphate + H2O => H+ + di-trans,octa-cis-undecaprenyl phosphate + phosphate  (cytosol)
   Genes: (bin_022_contig111_90251_90826_+) or (bin_022_contig111_90852_91196_+)

taurine degradation IV
1. Taurine, 2-oxoglutarate:O2 oxidoreductase (sulfite-forming) (RXN0-299)
   taurine + 2-oxoglutarate + dioxygen => H+ + sulfite + 2-aminoacetaldehyde + succinate + CO2  (cytosol)
   Genes: bin_022_contig103_27593_28486_+

acyl carrier protein activation
1. CoA:apo-[acyl-carrier-protein] pantetheinephosphotransferase (HOLO-ACP-SYNTH-RXN)
   all apo-acyl carrier proteins + CoA => adenosine 3',5'-bisphosphate + all holo-acyl carrier proteins + H+  (cytosol)
   Genes: bin_022_contig86_22692_22892_+

Kdo transfer to lipid IVA (generic)
1. RXN-22486
   CMP-3-deoxy-β-D-manno-octulosonate + a lipid IVA => an α-Kdo-(2→6)-[lipid IVA] + CMP + H+  (cytosol)
   Genes: (bin_022_contig46_272944_273756_+) or (bin_022_contig46_273882_274727_+)
2. RXN-22487
   CMP-3-deoxy-β-D-manno-octulosonate + an α-Kdo-(2→6)-[lipid IVA] => an α-Kdo-(2->4)-α-Kdo-(2->6)-[lipid IVA] + CMP + H+  (cytosol)
   Genes: (bin_022_contig46_272944_273756_+) or (bin_022_contig46_273882_274727_+)

3-dehydroquinate biosynthesis I
1. Phosphoenolpyruvate:D-erythrose-4-phosphate (DAHPSYN-RXN)
   phosphoenolpyruvate + D-erythrose 4-phosphate + H2O => 3-deoxy-D-arabino-heptulosonate 7-phosphate + phosphate  (cytosol)
   Genes: bin_022_contig32_41073_41972_+
2. 2-Dehydro-3-deoxy-D-arabino-heptonate 7-phosphate phosphate-lyase (3-DEHYDROQUINATE-SYNTHASE-RXN)
   3-deoxy-D-arabino-heptulosonate 7-phosphate => 3-dehydroquinate + phosphate  (cytosol)
   Genes: (bin_022_contig86_2912_4603_-) or (bin_022_contig32_63676_63801_-)

S-methyl-5'-thioadenosine degradation I
1. Methylthioadenosine methylthioribohydrolase (METHYLTHIOADENOSINE-NUCLEOSIDASE-RXN)
   S-methyl-5'-thioadenosine + H2O => 5-(methylsulfanyl)-D-ribose + adenine  (cytosol)
   Genes: bin_022_contig102_57209_57601_-
2. ATP:S5-methyl-5-thio-D-ribose 1-phosphotransferase (5-METHYLTHIORIBOSE-KINASE-RXN)
   ATP + 5-(methylsulfanyl)-D-ribose => H+ + ADP + S-methyl-5-thio-α-D-ribose 1-phosphate  (cytosol)
   Genes: bin_022_contig32_55342_55683_-

L-alanine biosynthesis II
1. L-Alanine:2-oxoglutarate aminotransferase (ALANINE-AMINOTRANSFERASE-RXN)
   2-oxoglutarate + L-alanine <=> L-glutamate + pyruvate  (cytosol)
   Genes: bin_022_contig32_30960_31160_+

menaquinol-6 biosynthesis
1. RXN-9220
   S-adenosyl-L-methionine + demethylmenaquinol-6 => menaquinol-6 + S-adenosyl-L-homocysteine + H+  (cytosol)
   Genes: bin_022_contig111_56552_57130_-

menaquinol-9 biosynthesis
1. RXN-9205
   S-adenosyl-L-methionine + demethylmenaquinol-9 => menaquinol-9 + S-adenosyl-L-homocysteine + H+  (cytosol)
   Genes: bin_022_contig111_56552_57130_-

menaquinol-7 biosynthesis
1. RXN-9190
   H+ + all-trans-heptaprenyl diphosphate + 1,4-dihydroxy-2-naphthoate => demethylmenaquinol-7 + diphosphate + CO2  (cytosol)
2. RXN-9191
   S-adenosyl-L-methionine + demethylmenaquinol-7 => menaquinol-7 + S-adenosyl-L-homocysteine + H+  (cytosol)
   Genes: bin_022_contig111_56552_57130_-

glycine biosynthesis I
1. 5,10-Methylenetetrahydrofolate:glycine hydroxymethyltransferase (GLYOHMETRANS-RXN)
   L-serine + a tetrahydrofolate <=> glycine + a 5,10-methylenetetrahydrofolate + H2O  (cytosol)
   Genes: bin_022_contig102_6099_7442_-

menaquinol-8 biosynthesis
1. S-adenosylmethione:2-demthylmenaquinole methyltransferase (menaquinone 8) (ADOMET-DMK-METHYLTRANSFER-RXN)
   S-adenosyl-L-methionine + demethylmenaquinol-8 => menaquinol-8 + H+ + S-adenosyl-L-homocysteine  (cytosol)
   Genes: bin_022_contig111_56552_57130_-

phosphatidylethanolamine biosynthesis I
1. CDP-diacylglycerol-L-serine O-phosphatidyltransferase (PHOSPHASERSYN-RXN)
   a CDP-diacylglycerol + L-serine => CMP + a phosphatidylserine + H+  (cytosol)
   Genes: bin_022_contig72_81777_82586_-
2. PS decarboxylase (PHOSPHASERDECARB-RXN)
   a phosphatidylserine + H+ => a phosphatidylethanolamine + CO2  (cytosol)
   Genes: bin_022_contig72_82674_83870_-

octaprenyl diphosphate biosynthesis
1. Octaprenyl pyrophosphate synthase (RXN-8992)
   (2E,6E)-farnesyl diphosphate + 5 3-methylbut-3-en-1-yl diphosphate => all-trans-octaprenyl diphosphate + 5 diphosphate  (cytosol)
   Genes: (bin_022_contig46_262393_263448_-) or (bin_022_contig46_258212_258343_-)

cyclopropane fatty acid (CFA) biosynthesis
1. 2.1.1.79-RXN
   S-adenosyl-L-methionine + a [phospholipid] cis-olefinic fatty acid => a [phospholipid] fatty acid containing cyclopropane + S-adenosyl-L-homocysteine + H+  (cytosol)
   Genes: (bin_022_contig72_59605_60327_+) or (bin_022_contig72_60324_60755_+)

thiamine diphosphate biosynthesis II (Bacillus)
1. 2-methyl-4-amino-5-hydroxymethylpyrimidine-diphosphate:2-(2-carboxy-4-methylthiazol-5-yl)ethyl phosphate 2-methyl-4-aminopyrimidine-5-methenyltransferase (RXN-12610)
   2-(2-carboxy-4-methylthiazol-5-yl)ethyl phosphate + 4-amino-2-methyl-5-(diphosphooxymethyl)pyrimidine + 2 H+ => thiamine phosphate + CO2 + diphosphate  (cytosol)
   Genes: (bin_022_contig99_20220_20831_-) or (bin_022_contig72_134540_135118_-)
2. ATP:thiamin-phosphate phosphotransferase (THI-P-KIN-RXN)
   thiamine phosphate + ATP => thiamine diphosphate + ADP  (cytosol)
   Genes: (bin_022_contig111_31884_32435_+) or (bin_022_contig111_32478_32762_+)

thiamine diphosphate biosynthesis I (E. coli)
1. thiamin phosphate synthase (RXN-12611)
   2-[(2R,5Z)-2-carboxy-4-methylthiazol-5(2H)-ylidene]ethyl phosphate + 4-amino-2-methyl-5-(diphosphooxymethyl)pyrimidine + 2 H+ => thiamine phosphate + CO2 + diphosphate  (cytosol)
   Genes: (bin_022_contig99_20220_20831_-) or (bin_022_contig72_134540_135118_-)
2. ATP:thiamin-phosphate phosphotransferase (THI-P-KIN-RXN)
   thiamine phosphate + ATP => thiamine diphosphate + ADP  (cytosol)
   Genes: (bin_022_contig111_31884_32435_+) or (bin_022_contig111_32478_32762_+)

D-gluconate degradation
1. ATP:D-Gluconate 6-phosphotransferase (GLUCONOKIN-RXN)
   ATP + D-gluconate => H+ + D-gluconate 6-phosphate + ADP  (cytosol)
   Genes: (bin_022_contig31_35622_35930_+) or (bin_022_contig31_35967_36170_+) or (bin_022_contig31_34279_34602_+) or (bin_022_contig31_34930_35625_+) or (bin_022_contig31_34427_34933_+)

ATP biosynthesis
1. ATP synthase (four protons for one ATP) (ATPSYN-RXN)
   ATP [cytosol] + H2O [cytosol] + 3 H+ [cytosol] <=> ADP [cytosol] + phosphate [cytosol] + 4 H+ [extracellular]
   Genes: (bin_022_contig99_67574_68584_-) or (bin_022_contig46_41685_42101_-) or (bin_022_contig46_44710_46248_-) or (bin_022_contig46_40693_41673_-) or (bin_022_contig34_130280_131743_+) or (bin_022_contig99_67167_67529_-) or (bin_022_contig31_19362_20363_+) or (bin_022_contig34_127821_129356_+)

trans, trans-farnesyl diphosphate biosynthesis
1. Dimethylallyl-diphosphate:isopentenyl-diphosphate (GPPSYN-RXN)
   prenyl diphosphate + 3-methylbut-3-en-1-yl diphosphate => geranyl diphosphate + diphosphate  (cytosol)
   Genes: bin_022_contig72_115081_115986_-
2. Geranyl-diphosphate:isopentenyl-diphosphate geranyltrans-transferase (FPPSYN-RXN)
   geranyl diphosphate + 3-methylbut-3-en-1-yl diphosphate => (2E,6E)-farnesyl diphosphate + diphosphate  (cytosol)
   Genes: bin_022_contig72_115081_115986_-

geranyl diphosphate biosynthesis
1. Dimethylallyl-diphosphate:isopentenyl-diphosphate (GPPSYN-RXN)
   prenyl diphosphate + 3-methylbut-3-en-1-yl diphosphate => geranyl diphosphate + diphosphate  (cytosol)
   Genes: bin_022_contig72_115081_115986_-

L-glutamine degradation I
1. L-Glutamine amidohydrolase (GLUTAMIN-RXN)
   L-glutamine + H2O => L-glutamate + ammonia + H+  (cytosol)
   Genes: bin_022_contig46_182103_183059_-

N-end rule pathway II (prokaryotic)
1. RXN-17899
   an L-leucyl-[tRNALeu] + an N-terminal L-aspartyl-[protein] => a [protein] N-terminal L-leucyl-L-aspartate + a tRNALeu + H+  (cytosol)
   Genes: bin_022_contig111_141715_142437_+
2. RXN-17898
   an L-leucyl-[tRNALeu] + an N-terminal L-glutamyl-[protein] => a [protein] N-terminal L-leucyl-L-glutamate + a tRNALeu + H+  (cytosol)
   Genes: bin_022_contig111_141715_142437_+

acetate conversion to acetyl-CoA
1. Acetate:CoA ligase (AMP-forming) (ACETATE--COA-LIGASE-RXN)
   CoA + acetate + ATP <=> acetyl-CoA + diphosphate + AMP  (cytosol)
   Genes: (bin_022_contig20_91542_93449_-) or (bin_022_contig75_3_1262_-)

PWY-8328
1. Acetate:CoA ligase (AMP-forming) (ACETATE--COA-LIGASE-RXN)
   CoA + acetate + ATP <=> acetyl-CoA + diphosphate + AMP  (cytosol)
   Genes: (bin_022_contig20_91542_93449_-) or (bin_022_contig75_3_1262_-)

UDP-alpha-D-galactose biosynthesis
1. UDPglucose 4-epimerase (UDPGLUCEPIM-RXN)
   UDP-α-D-glucose <=> UDP-α-D-galactose  (cytosol)
   Genes: (bin_022_contig66_8116_9105_-) or (bin_022_contig99_109274_110260_-)

thiosulfate disproportionation IV (rhodanese)
1. thiosulfate:cyanide sulfurtranserase (THIOSULFATE-SULFURTRANSFERASE-RXN)
   thiosulfate + hydrogen cyanide => 2 H+ + sulfite + thiocyanate  (cytosol)
   Genes: (bin_022_contig111_137635_138303_-) or (bin_022_contig111_137453_137710_-)

PWY-8148
1. ATP:NAD+ 2'-phosphotransferase (NAD-KIN-RXN)
   NAD+ + ATP => H+ + NADP+ + ADP  (cytosol)
   Genes: bin_022_contig20_87875_88633_+

Entner-Doudoroff shunt
1. 6-Phospho-D-gluconate hydro-lyase (PGLUCONDEHYDRAT-RXN)
   D-gluconate 6-phosphate => 2-dehydro-3-deoxy-D-gluconate 6-phosphate + H2O  (cytosol)
   Genes: (bin_022_contig20_74307_75674_+) or (bin_022_contig20_75565_76155_+)
2. 2-dehydro-3-deoxy-D-gluconate-6-phosphate (KDPGALDOL-RXN)
   2-dehydro-3-deoxy-D-gluconate 6-phosphate => D-glyceraldehyde 3-phosphate + pyruvate  (cytosol)
   Genes: bin_022_contig20_76168_76791_+

(R,R)-butanediol degradation
1. (R,R)-Butane-2,3-diol:NAD+ oxidoreductase (RR-BUTANEDIOL-DEHYDROGENASE-RXN)
   (R,R)-2,3-butanediol + NAD+ <=> (R)-acetoin + NADH + H+  (cytosol)
   Genes: (bin_022_contig77_9920_10225_+) or (bin_022_contig65_22884_23909_+)

(R,R)-butanediol biosynthesis
1. (R,R)-Butane-2,3-diol:NAD+ oxidoreductase (RR-BUTANEDIOL-DEHYDROGENASE-RXN)
   (R,R)-2,3-butanediol + NAD+ <=> (R)-acetoin + NADH + H+  (cytosol)
   Genes: (bin_022_contig77_9920_10225_+) or (bin_022_contig65_22884_23909_+)

bis(guanylyl molybdenum cofactor) biosynthesis
1. RXN-16457
   MoO2-molybdopterin cofactor + molybdopterin + H+ => bis(molybdenum cofactor) + H2O  (cytosol)
2. RXN-16456
   bis(molybdenum cofactor) + 2 GTP + 2 H+ => bis(guanylyl molybdopterin) cofactor + 2 diphosphate  (cytosol)

bis(guanylyl tungstenpterin) cofactor biosynthesis
1. RXN-21295
   bis(tungstenpterin) cofactor + 2 GTP + 2 H+ => bis(guanylyl tungstenpterin) cofactor + 2 diphosphate  (cytosol)
   Genes: (bin_022_contig20_64204_64407_+) or (bin_022_contig20_64412_64918_+)

guanylyl molybdenum cofactor biosynthesis
1. GTP:molybdenum cofactor guanylyltransferase (RXN0-262)
   MoO2-molybdopterin cofactor + GTP + H+ => guanylyl molybdenum cofactor + diphosphate  (cytosol)
   Genes: (bin_022_contig20_64204_64407_+) or (bin_022_contig20_64412_64918_+)

cytidylyl molybdenum cofactor biosynthesis
1. CTP:molybdenum cofactor cytidylyltransferase (RXN0-6254)
   MoO2-molybdopterin cofactor + CTP + H+ => cytidylyl molybdenum cofactor (dioxo) + diphosphate  (cytosol)
   Genes: bin_022_contig20_59793_60140_-